# Ribosome - Pseudomonas sp. SXM-1
KEGG pathway pssx03010
Organism: Pseudomonas sp. SXM-1 (Prokaryotes > Bacteria > other Gammaproteobacteria > Pseudomonas)
Genes are placed on KEGG's reference pathway by orthology. The organism may not use every step.
Only part of this genome's gene assignments is listed here.
Class: Genetic Information Processing > Translation

Genes
rplA (DCC84_30640): large subunit ribosomal protein L1 [K02863]
rplJ (DCC84_30635): large subunit ribosomal protein L10 [K02864]
rplK (DCC84_30645): large subunit ribosomal protein L11 [K02867]
rplN (DCC84_30540): large subunit ribosomal protein L14 [K02874]
rplO (DCC84_30495): large subunit ribosomal protein L15 [K02876]
rplP (DCC84_30555): large subunit ribosomal protein L16 [K02878]
rplQ (DCC84_30460): large subunit ribosomal protein L17 [K02879]
rplT (DCC84_11130): large subunit ribosomal protein L20 [K02887]
rplU (DCC84_29445): large subunit ribosomal protein L21 [K02888]
rplX (DCC84_30535): large subunit ribosomal protein L24 [K02895]
DCC84_04610: 50S ribosomal protein L25/general stress protein Ctc [K02897]
rpmB (DCC84_33015): large subunit ribosomal protein L28 [K02902]
rpmC (DCC84_30550): large subunit ribosomal protein L29 [K02904]
rplC (DCC84_30590): large subunit ribosomal protein L3 [K02906]
rpmD (DCC84_30500): large subunit ribosomal protein L30 [K02907]
DCC84_27830: type B 50S ribosomal protein L31 [K02909]
rpmF (DCC84_25605): large subunit ribosomal protein L32 [K02911]
rpmG (DCC84_33010): large subunit ribosomal protein L33 [K02913]
rpmH (DCC84_00005): large subunit ribosomal protein L34 [K02914]
rpmI (DCC84_11125): large subunit ribosomal protein L35 [K02916]
rpmJ (DCC84_30485): large subunit ribosomal protein L36 [K02919]
rplE (DCC84_30530): large subunit ribosomal protein L5 [K02931]
rplL (DCC84_30630): large subunit ribosomal protein L7/L12 [K02935]
rplI (DCC84_02820): large subunit ribosomal protein L9 [K02939]
rpsK (DCC84_30475): small subunit ribosomal protein S11 [K02948]
rpsL (DCC84_30615): small subunit ribosomal protein S12 [K02950]
rpsM (DCC84_30480): small subunit ribosomal protein S13 [K02952]
rpsN (DCC84_30525): small subunit ribosomal protein S14 [K02954]
rpsO (DCC84_04130): small subunit ribosomal protein S15 [K02956]
rpsP (DCC84_05805): small subunit ribosomal protein S16 [K02959]
rpsQ (DCC84_30545): small subunit ribosomal protein S17 [K02961]
rpsR (DCC84_02810): small subunit ribosomal protein S18 [K02963]
rpsS (DCC84_30570): small subunit ribosomal protein S19 [K02965]
rpsB (DCC84_06240): small subunit ribosomal protein S2 [K02967]
rpsU (DCC84_30970): small subunit ribosomal protein S21 [K02970]
rpsC (DCC84_30560): small subunit ribosomal protein S3 [K02982]
rpsD (DCC84_30470): small subunit ribosomal protein S4 [K02986]
rpsF (DCC84_02805): small subunit ribosomal protein S6 [K02990]
rpsG (DCC84_30610): small subunit ribosomal protein S7 [K02992]
rpsH (DCC84_30520): small subunit ribosomal protein S8 [K02994]
rpsI (DCC84_29005): small subunit ribosomal protein S9 [K02996]
